# De Novo Triacylglycerol Biosynthesis TG(21:0/22:0/8:0) (SMP0026443, PW027318)

Organism: Homo sapiens
Category: Metabolite Pathway / Metabolic

## Description
A triglyceride (TG, triacylglycerol, TAG, or triacylglyceride) is an ester derived from glycerol and three fatty acids. Triglycerides are the main constituents of body fat in humans and other animals, as well as vegetable fat. They are also present in the blood to enable the bidirectional transference of adipose fat and blood glucose from the liver, and are a major component of human skin oils. (Wikipedia) De novo biosynthesis of triglycerides is also known as the phosphatidic acid pathway, and it is mainly associated with the liver and adipose tissue. All membrane-localized enzymes are coloured dark green in the image. First, dihydroxyacetone phosphate (or glycerone phosphate) from glycolysis is used by the cytosolic enzyme glycerol-3-phosphate dehydrogenase [NAD(+)] to synthesize sn-glycerol 3-phosphate. Second, the mitochondrial outer membrane enzyme glycerol-3-phosphate acyltransferase esterifies an acyl-group to the sn-1 position of sn-glycerol 3-phosphate to form 1-acyl-sn-glycerol 3-phosphate (lysophosphatidic acid or LPA). The next three steps are localized to the endoplasmic reticulum membrane. The enzyme 1-acyl-sn-glycerol-3-phosphate acyltransferase converts LPA into phosphatidic acid (1,2-diacyl-sn-glycerol 3-phosphate) by esterifying an acyl-group to the sn-2 position of the glycerol backbone. Next, magnesium-dependent phosphatidate phosphatase catalyzes the conversion of phosphatidic acid into diacylglycerol. Last, the enzyme diacylglycerol O-acyltransferase synthesizes triacylglycerol from diacylglycerol and a fatty acyl-CoA.

## Reactions
1. NADH + Dihydroxyacetone phosphate + Hydrogen Ion => NAD + Glycerol 3-phosphate; catalyst: Glycerol-3-phosphate dehydrogenase [NAD(+)], cytoplasmic (GPD1)
2. Heneicosanoyl-CoA + Glycerol 3-phosphate => Coenzyme A + LPA(21:0/0:0); catalyst: Glycerol-3-phosphate acyltransferase 1, mitochondrial (GPAM)
3. LPA(21:0/0:0) + Docosanoyl-CoA => Coenzyme A + PA(21:0/22:0); catalyst: 1-acyl-sn-glycerol-3-phosphate acyltransferase alpha (AGPAT1)
4. Water + PA(21:0/22:0) => DG(21:0/22:0/0:0) + Phosphate; catalyst: Phosphatidate phosphatase LPIN1 (LPIN1)
5. DG(21:0/22:0/0:0) + Octanoyl-CoA => Coenzyme A + TG(21:0/22:0/8:0); catalyst: Diacylglycerol O-acyltransferase 1 (DGAT1)

## Linked pathways
Glycolysis via Dihydroxyacetone phosphate

## Proteins
Glycerol-3-phosphate acyltransferase 1, mitochondrial (GPAM, Q9HCL2); Glycerol-3-phosphate dehydrogenase [NAD(+)], cytoplasmic (GPD1, P21695); 1-acyl-sn-glycerol-3-phosphate acyltransferase alpha (AGPAT1, Q99943); Diacylglycerol O-acyltransferase 1 (DGAT1, O75907); Phosphatidate phosphatase LPIN1 (LPIN1, Q14693)

## Metabolites
Coenzyme A; DG(21:0/22:0/0:0); Dihydroxyacetone phosphate; Docosanoyl-CoA; Glycerol 3-phosphate; Heneicosanoyl-CoA; Hydrogen Ion; LPA(21:0/0:0); NAD; NADH; Octanoyl-CoA; PA(21:0/22:0); Phosphate; TG(21:0/22:0/8:0); Water

## References
PMID 18238778, PMID 21873652, PMID 16214399, PMID 8944226, PMID 24549054, PMID 7772607, PMID 14702039, PMID 17974005